Exchange and demand reactions in an organism or community that the file does not name
Subsystem of iECDH1ME8569_1439 (pascalaldo/bigg_models_data), a genome-scale metabolic model of an organism or community that the file does not name. It holds 219 reactions.

Boundary reactions, cytosol, leaves the system: p-Cresol; Aminoacetaldehyde; (2R,4S)-2-methyl-2,3,3,4-tetrahydroxytetrahydrofuran; Oxamate.

Boundary reactions, extracellular space, leaves the system: (R)-Propane-1,2-diol; (S)-Propane-1,2-diol; 1,4-alpha-D-glucan; 2',3'-Cyclic AMP; 2',3'-Cyclic CMP; 2',3'-Cyclic GMP; 2',3'-Cyclic UMP; 2,3-diaminopropionate; meso-2,6-Diaminoheptanedioate; 3,4-Dihydroxyphenylacetaldehyde; 3'-AMP; 3'-cmp; 3'-GMP; 3-hydroxycinnamic acid; 3-Hydroxypropanoate; 3-(3-hydroxy-phenyl)propionate; 3'-UMP; 5-Dehydro-D-gluconate; 5-Methylthio-D-ribose; L-alanine-D-glutamate; L-alanine-D-glutamate-meso-2,6-diaminoheptanedioate; L-alanine-D-glutamate-meso-2,6-diaminoheptanedioate-D-alanine; L-alanine-L-glutamate; N-Acetyl-D-galactosamine 1-phosphate; N-Acetyl-D-glucosamine 1-phosphate; N-Acetylmuramate; 4-Amino-4-deoxy-L-arabinose modified core oligosaccharide lipid A; O-Acetyl-L-serine; silver; Agmatine; beta-Alanine; D-Alanine; L-Alanine; D-Allose; N-Acetyl-D-glucosamine(anhydrous)N-Acetylmuramic acid; L-Arabinose; aerobactin minus Fe3; Aerobactin; L-Arginine; L-Ascorbate; L-Asparagine; L-Aspartate; Chloramphenicol; core oligosaccharide lipid A; core oligosaccharide lipid A diphosphate; coprogen; coprogen unloaded (no Fe(III)); D-Carnitine; Cu+; Hydrogen cyanide; D-Cysteine; L-Cysteine; Deoxyadenosine; dAMP; Decanoate (n-C10:0); dCMP; dGMP; Dihydroxyacetone; dIMP; doxorubicin; dUMP; (enterobacterial common antigen)x4 core oligosaccharide lipid A; phosphoethanolamine KDO(2)-lipid (A); Enterochelin; D-Fructose 6-phosphate; Fe(III)dicitrate; ferric 2,3-dihydroxybenzoylserine; Fe(III)hydroxamate; Fe(III)hydoxamate, unloaded; Ferrichrome minus Fe(III); Fe-enterobactin; ferroxamine; ferroxamine minus Fe(3); fructoselysine; L-Fucose; fusidic acid; D-Glucose 1-phosphate; sn-Glycero-3-phosphocholine; sn-Glycero-3-phosphoethanolamine; Glycerophosphoglycerol; sn-Glycero-3-phospho-1-inositol; Glycerophosphoserine; beta D-Galactose; alpha-D-Galactose 1-phosphate; D-Galactarate; D-Galactonate; L-Galactonate; D-Glucosamine 6-phosphate; GDP; D-Glucuronate 1-phosphate; L-Glutamine; L-Glutamate; D-Glyceraldehyde; (R)-Glycerate; Glycerol 2-phosphate; GMP; hepta-acylated core oligosaccharide lipid A (E. coli); hepta-acylated KDO(2)-lipid (A); Hexadecenoate (n-C16:1); L-Histidine; L-Homoserine; Hexanoate (n-C6:0); L-Idonate; L-Isoleucine; IMP; KDO(2)-lipid IV(A); D-Lactate; L-Lactate; L-Leucine; KDO(2)-lipid (A); cold adapted KDO(2)-lipid (A); Lipoate; L-Lysine; L-Lyxose; D-Malate; L-Malate; Maltopentaose; Maltotetraose; 2(alpha-D-Mannosyl)-D-glycerate; D-Methionine; L-Methionine; L-methionine-R-sulfoxide; L-Methionine Sulfoxide; minocycline; myo-Inositol hexakisphosphate; S-Methyl-L-methionine; novobiocin; (O16 antigen)x4 core oligosaccharide lipid A; Superoxide anion; octanoate (n-C8:0); Phenylacetaldehyde; L-Phenylalanine; (R)-Pantothenate; L-Proline; L-Prolinylglycine; psicoselysine; O-Phospho-L-serine; Quinate; alpha-D-Ribose 5-phosphate; rifampin; D-Ribose; D-Sorbitol; D-Serine; L-Serine; sulfur dioxide; D-tartrate; L-tartrate; Thiocyanate; L-Threonine; L-Threonine O-3-phosphate.

Boundary reactions, extracellular space, leaves the system: L-Tryptophan; tetradecenoate (n-C14:1); tetracycline; L-Tyrosine; Phosphotyrosine; UDP-N-acetyl-D-glucosamine; UDP-N-acetyl-D-galactosamine; UDPglucose; UDPgalactose; UDP-D-glucuronate; UMP; L-Valine; Xanthosine 5'-phosphate; D-Xylose; L-Xylulose; Ferrioxamine-B; tricarballylate; Trithionate; 4-Hydroxy-L-threonine; Ferrioxamine-E-fe; Ferrioxamine-E; Phosphoenolpyruvate; 2-3-dihydroxybenzoylserine trimer; Salmochelin-S4; Salmochelin-S2-Fe-III; L-Cystine; 2-3-dihydroxybenzoylserine trimer-Fe-III; Ferrioxamine-B-fe; Salmochelin-S4-Fe-III; D-Glycerate-2-phosphate; Formamide; Membrane LPS mixture; Salmochelin-SX; 2-Aminoethylphosphonate; Isocitrate; O-antigen-x20-core-oligosaccharide-lipid-A; residual-atoms-of-reaction-DMBZIDSYN; Salmochelin-S2; N-Ribosylnicotinamide; Aminoimidazole-riboside; 1-deoxy-D-xylulose; 3-Phospho-D-glycerate; Ferrioxamine-G-fe; Undecaprenyl diphosphate galactose-rhamnose-mannose-abequose; D-Tagatose; Undecaprenyl diphosphate galactose-rhamnose-mannose-abequose-acetyl; L-gulonate; Ferrioxamine-G; Ribitol; D-Arabitol; Iron; KO-KDO-LIPID A; 3 Hydroxyphenylacetic acid; O6 antigen x4 core oligosaccharide lipid A; 4 Hydroxyphenylacetic acid; 3 Nitrotyramine; 6 Aminopenicillanic acid; Penicillin G; D-Arabinose; 4-Hydroxyphenylacetate.

Boundary reactions, extracellular space, both ways: D-Glucose; selenite; tungstate.

Boundary reactions, extracellular space, closed by default: Chitobiose.

Boundary reactions, periplasm, leaves the system: 2 3 2'3' Tetrakis beta hydroxymyristoyl D glucosaminyl 1 6 beta D glucosamine 1 4' bisphosphate.